16bestgem Phytophthora infestans: L-arginine biosynthesis II (acetyl cycle)
Organism: Phytophthora infestans
9 reactions and 23 genes.

- N-acetyl-L-ornithine + 2-oxoglutarate <=> L-glutamate + N-acetyl-L-glutamate 5-semialdehyde in the cytosol. N2-Acetyl-L-ornithine:2-oxoglutarate aminotransferase, encoded by (PITG_09271T0) or (PITG_12053T0).
- N-acetyl-L-glutamate 5-semialdehyde + NADP+ + phosphate <=> H+ + N-acetylglutamyl-phosphate + NADPH in the cytosol. N-Acetyl-L-glutamate-5-semialdehyde:NADP+ 5-oxidoreductase, encoded by (PITG_19932T0) or (PITG_03101T0) or (PITG_05245T0) or (PITG_02854T0).
- N-acetyl-L-glutamate + ATP <=> N-acetylglutamyl-phosphate + ADP in the cytosol. ATP:N-acetyl-L-glutamate 5-phosphotransferase, encoded by (PITG_03101T0) or (PITG_19932T0).
- L-glutamate + N-acetyl-L-ornithine => N-acetyl-L-glutamate + L-ornithine in the cytosol. N2-Acetyl-L-ornithine:L-glutamate N-acetyltransferase, encoded by (PITG_18237T0) or (PITG_04698T0) or (PITG_01564T0).
- L-glutamate + acetyl-CoA <=> H+ + N-acetyl-L-glutamate + CoA in the cytosol. Acetyl-CoA:L-glutamate N-acetyltransferase, encoded by (PITG_01564T0) or (PITG_04698T0) or (PITG_18237T0) or (PITG_03101T0).
- L-ornithine + carbamoyl phosphate <=> H+ + L-citrulline + phosphate in the cytosol. Carbamoyl-phosphate:L-ornithine carbamoyltransferase, encoded by predicted_FRACYDRAFT_268473_vs_supercont1.26;predicted_PYU1_T011673_vs_supercont1.26;predicted_SPRG_03863T0_vs_supercont1.26.
- L-aspartate + L-citrulline + ATP => H+ + L-arginino-succinate + diphosphate + AMP in the cytosol. L-Citrulline:L-aspartate ligase (AMP-forming), encoded by PITG_05374T0.
- L-arginino-succinate <=> L-arginine + fumarate in the cytosol. N-(L-Argininosuccinate) arginie-lyase, encoded by (PITG_17786T0) or (PITG_12471T0).
- 2 ATP + L-glutamine + hydrogencarbonate + H2O => L-glutamate + carbamoyl phosphate + 2 ADP + phosphate + 2 H+ in the cytosol. Carbon-dioxide:L-glutamine amido-ligase (ADP-forming,, encoded by (PITG_03098T0) or (PITG_15998T0) or (PITG_10454T0 and PITG_10452T0) or (PITG_12000T0) or (PITG_01138T0) or (PITG_06979T0) or (PITG_06031T0) or (PITG_06032T0) or (PITG_01137T0).

Genes: PITG_03101T0, PITG_19932T0, PITG_09271T0, PITG_12053T0, PITG_17786T0, PITG_12471T0, PITG_05374T0, PITG_03098T0, PITG_15998T0, PITG_10454T0, PITG_10452T0, PITG_12000T0, PITG_01138T0, PITG_06979T0, PITG_06031T0, PITG_06032T0, PITG_01137T0, PITG_18237T0, PITG_04698T0, PITG_01564T0, PITG_05245T0, PITG_02854T0, predicted_FRACYDRAFT_268473_vs_supercont1.26;predicted_PYU1_T011673_vs_supercont1.26;predicted_SPRG_03863T0_vs_supercont1.26